# Cardiolipin Biosynthesis CL(14:0/15:1(9Z)/18:1(9Z)/23:1(9Z)) (PW008945)

Organism: Saccharomyces cerevisiae S288C
Source: YMDB

## Proteins
Probable 1-acyl-sn-glycerol-3-phosphate acyltransferase (SLC1, YDL052C, P33333); Glycerol-3-phosphate O-acyltransferase 1 (GPT1, YBL011W, P32784); Glycerol-3-phosphate O-acyltransferase 2 (GPT2, YKR067W, P36148); Lysophospholipid acyltransferase (ALE1, YOR175C, Q08548); CDP-diacylglycerol--glycerol-3-phosphate 3-phosphatidyltransferase (PGS1, YCL004W, P25578); Phosphatidate cytidylyltransferase (CDS1, YBR029C, P38221); Cardiolipin synthase (CRD1, YDL142C, Q07560); Lipase 5 (TGL5, YOR081C, Q12043); Lipase 4 (TGL4, YKR089C, P36165); Phosphatidylglycerophosphatase GEP4, mitochondrial (GEP4, YHR100C, P38812); Taz1p (N1NWI7); Cld1p (N1P9W4); Mitochondrial distribution and morphology protein 35 (MDM35, YKL053C-A, O60200); Mitochondrial distribution and morphology protein 10 (MDM10, YAL010C, P18409); Maintenance of mitochondrial morphology protein 1 (MMM1, YLL006W, P41800); Mitochondrial distribution and morphology protein 34 (MDM34, YGL219C, P53083); Phosphatidate cytidylyltransferase, mitochondrial (TAM41, YGR046W, P53230); Protein UPS1, mitochondrial (UPS1, YLR193C, Q05776); Lysophosphatidic acid:oleoyl-CoA acyltransferase 1 (LOA1, YPR139C, Q06508); Mitochondrial distribution and morphology protein 12 (MDM12, YOL009C, Q92328)

## Metabolites
Coenzyme A; Glycerol 3-phosphate; Pyrophosphate; LPA(16:0/0:0); Cytidine triphosphate; Palmityl-CoA; Dihydroxyacetone phosphate; Cytidine monophosphate; NADPH; NADP; hexadec-2-enoyl-CoA; palmitoyl-CoA; hydron; water; phosphate; PA(16:0/16:1(9Z)); CL(14:0/15:1(9Z)/18:1(9Z)/23:1(9Z)); 1-MLCL(0:0/16:0/16:0/16:0); 2-MLCL(16:0/16:0/16:0/0:0); CDP-DG(14:0/15:1(9Z)); CDP-DG(18:1(9Z)/23:1(9Z)); PA(14:0/15:1(9Z)); PGP(16:0/16:0); PG(16:0/16:0); Glycerone phosphate

## Reactions of these enzymes among the pathway's metabolites
1. PA(14:0/15:1(9Z)) + Hydrogen Ion + Cytidine triphosphate => Pyrophosphate + CDP-DG(14:0/15:1(9Z)); enzyme: Phosphatidate cytidylyltransferase (CDS1), Phosphatidate cytidylyltransferase, mitochondrial (TAM41)
2. CDP-DG(14:0/15:1(9Z)) + Glycerol 3-phosphate => PGP(16:0/16:0) + Hydrogen Ion + Cytidine monophosphate; enzyme: CDP-diacylglycerol--glycerol-3-phosphate 3-phosphatidyltransferase (PGS1)
3. PGP(16:0/16:0) + water => phosphate + PG(16:0/16:0); enzyme: Phosphatidylglycerophosphatase GEP4, mitochondrial (GEP4)
4. PG(16:0/16:0) + CDP-DG(18:1(9Z)/23:1(9Z)) => Cytidine monophosphate + Hydrogen Ion + CL(14:0/15:1(9Z)/18:1(9Z)/23:1(9Z)); enzyme: Cardiolipin synthase (CRD1)
5. CL(14:0/15:1(9Z)/18:1(9Z)/23:1(9Z)) => 1-MLCL(0:0/16:0/16:0/16:0); enzyme: Cld1p (N1P9W4)
6. 2-MLCL(16:0/16:0/16:0/0:0) => CL(14:0/15:1(9Z)/18:1(9Z)/23:1(9Z)); enzyme: Taz1p (N1NWI7)